# Benzoate degradation - Salmonella enterica subsp. enterica serovar Tennessee
KEGG pathway senc00362
Organism: Salmonella enterica subsp. enterica serovar Tennessee (Prokaryotes > Bacteria > Enterobacteria > Salmonella)
Derived from the reference map by orthology, which does not show that the pathway is active here.
Class: Metabolism > Xenobiotics biodegradation and metabolism

[Reactions]
  Cyclohexane-1-carboxylate => trans-4-Hydroxycyclohexanecarboxylate. Cyclohexane-1-carboxylate + 2 Reduced ferredoxin + Oxygen + 2 H+ <=> trans-4-Hydroxycyclohexanecarboxylate + 2 Oxidized ferredoxin + H2O (R13327, EC 1.14.15.40). Catalysed by ferredoxin, 2Fe-2S: SEET0819_20145.
  3-Oxoadipyl-CoA => Succinyl-CoA + Acetyl-CoA. Succinyl-CoA + Acetyl-CoA <=> CoA + 3-Oxoadipyl-CoA (R00829, EC 2.3.1.16). Catalysed by acetyl-CoA acyltransferase: fadA (SEET0819_03745), fadI (SEET0819_19045).
  3-Hydroxypimeloyl-CoA => 3-Oxopimeloyl-CoA. 3-Hydroxypimeloyl-CoA + NAD+ <=> 3-Oxopimeloyl-CoA + NADH + H+ (R05305, EC 1.1.1.35). Catalysed by 3-hydroxyacyl-CoA dehydrogenase / enoyl-CoA hydratase / 3-hydroxybutyryl-CoA epimerase: fadJ (SEET0819_19040); 3-hydroxyacyl-CoA dehydrogenase / enoyl-CoA hydratase / 3-hydroxybutyryl-CoA epimerase / enoyl-CoA isomerase: fadB (SEET0819_03750).
  3-Oxopimeloyl-CoA => Glutaryl-CoA. 3-Oxopimeloyl-CoA + CoA <=> Glutaryl-CoA + Acetyl-CoA (R05586, EC 2.3.1.16). Catalysed by acetyl-CoA acyltransferase: fadA, fadI.
  Crotonoyl-CoA => (S)-3-Hydroxybutanoyl-CoA. (S)-3-Hydroxybutanoyl-CoA <=> Crotonoyl-CoA + H2O (R03026, EC 4.2.1.17). Catalysed by 3-hydroxyacyl-CoA dehydrogenase / enoyl-CoA hydratase / 3-hydroxybutyryl-CoA epimerase: fadJ; 3-hydroxyacyl-CoA dehydrogenase / enoyl-CoA hydratase / 3-hydroxybutyryl-CoA epimerase / enoyl-CoA isomerase: fadB.
  Acetoacetyl-CoA => Acetyl-CoA. 2 Acetyl-CoA <=> CoA + Acetoacetyl-CoA (R00238, EC 2.3.1.16, 2.3.1.9). Catalysed by acetyl-CoA C-acetyltransferase: SEET0819_21965; acetyl-CoA acyltransferase: fadA, fadI.
  Glutaconyl-1-CoA => Crotonoyl-CoA. Glutaconyl-1-CoA <=> Crotonoyl-CoA + CO2 (R03028, EC 1.3.8.6, 7.2.4.5). Catalysed by carboxybiotin decarboxylase: SEET0819_00360, SEET0819_07165, SEET0819_10780.
  3-Hydroxybenzoate => 2,5-Dihydroxybenzoate. 3-Hydroxybenzoate + Oxygen + NADH + H+ <=> 2,5-Dihydroxybenzoate + NAD+ + H2O (R02589, EC 1.14.13.24). Catalysed by 3-hydroxybenzoate 6-monooxygenase: SEET0819_18050.
